One subsystem of iML1515_NMN_ED_anaerobic (SystemsBioinformatics/CatProductsAnalysis), a genome-scale metabolic model of Escherichia coli str. K-12 substr. MG1655: 17 reactions and 19 genes.
The model file names no subsystems; reactions are grouped by the subsystem or pathway that their identifiers have in BiGG, VMH, KEGG or MetaCyc, so a group may be only a fragment of its pathway.

reaction | equation | compartment | EC | gene rule | PMID
Allantoinase | Allantoin + H2O → Allantoate + H+ | cytosol | 3.5.2.5 | allB | -
Allantoate amidinohydrolase | Allantoate + H2O + 2 H+ → CO2 + Ammonium + S-ureidoglycine | cytosol | - | allC | -
Ureidoglycine aminohydrolase | H2O + S-ureidoglycine → Ammonium + (-)-Ureidoglycolate | cytosol | - | allE | -
Ureidoglycolate hydrolase | H2O + 2 H+ + (-)-Ureidoglycolate → CO2 + Glyoxylate + 2 Ammonium | cytosol | 3.5.3.19, 3.5.1.116 | allA | -
Cyanate aminohydrolase | Cyanate + 3 H+ + Bicarbonate → 2 CO2 + Ammonium | cytosol | 4.2.1.104 | cynS | -
Carbamate kinase | ATP + CO2 + Ammonium ⇌ ADP + Carbamoyl phosphate + 2 H+ | cytosol | 2.7.2.2 | ybcF | -
Nitrate reductase (Ubiquinol-8) | Nitrate [periplasm] + Ubiquinol-8 [cytosol] → H2O [periplasm] + Nitrite [periplasm] + Ubiquinone-8 [cytosol] | several | - | napG and napC and napH and (napA and napB) | -
Nitrite Reductase (Menaquinole-8, periplasm) | 2 H+ [periplasm] + 3 Menaquinol 8 [cytosol] + Nitrite [periplasm] → 2 H2O [periplasm] + 3 Menaquinone 8 [cytosol] + Ammonium [periplasm] | several | - | nrfA and nrfB and nrfC and nrfD | -
Nitrite Reductase (Ubiquinole-8, periplasm) | 2 H+ [periplasm] + Nitrite [periplasm] + 3 Ubiquinol-8 [cytosol] → 2 H2O [periplasm] + Ammonium [periplasm] + 3 Ubiquinone-8 [cytosol] | several | - | nrfA and nrfB and nrfC and nrfD | -
Nitrate reductase (Menaquinol-8) (periplasm) | Menaquinol 8 [cytosol] + Nitrate [periplasm] → H2O [periplasm] + Menaquinone 8 [cytosol] + Nitrite [periplasm] | several | 1.7.99.4 | (napA and napB) and napC | -
Nitric oxide dioxygenase | NADPH + 2 Nitric oxide + 2 O2 → H+ + NADP+ + 2 Nitrate | cytosol | 1.14.12.17 | hmp | -
Nitric oxide dioxygenase | NADH + 2 Nitric oxide + 2 O2 → H+ + NAD+ + 2 Nitrate | cytosol | 1.14.12.17 | hmp | -
NADH:flavorubredoxin oxidoreductase | H+ + NADH + 2 Nitric oxide → H2O + Nitrous oxide + NAD+ | cytosol | 1.7.1.14 | norW and norV | -
4-(2-Aminoethyl)-1,2-benzenediol:oxygen oxidoreductase(deaminating)(flavin-containing) | Dopamine + H2O + O2 → 3,4-Dihydroxyphenylacetaldehyde + Hydrogen peroxide + Ammonium | periplasm | 1.4.3.4, 1.4.9.2, 1.4.3.21, 1.4.99.4 | tynA | -
Tyramine:oxygen oxidoreductase(deaminating)(flavin-containing) (periplasm) | H2O + O2 + Tyramine → 4-Hydroxyphenylacetaldehyde + Hydrogen peroxide + Ammonium | periplasm | 1.4.3.4, 1.4.3.22, 1.4.9.2, 1.4.3.21, 1.4.99.4 | tynA | -
Phenethylamine oxidase | H2O + O2 + Phenethylamine → Hydrogen peroxide + Ammonium + Phenylacetaldehyde | periplasm | 1.4.3.4, 1.4.3.22, 1.4.3.21, 1.4.3.6 | tynA | -
Oxamate transcarbamoylase | Oxalureate + Phosphate → Carbamoyl phosphate + Oxamate | cytosol | 2.1.3.5 | - | -

Genes: allB, cynS, allA, ybcF, napG, napC, napH, napA, napB, hmp, norW, norV, tynA, nrfA, nrfB, nrfC, nrfD, allC, allE

Subsystem: Nitrogen metabolism